Membrane Lipid Metabolism in an organism or community that the file does not name
Subsystem of model (BioSystemsUM/merlinv4_paper), a genome-scale metabolic model of an organism or community that the file does not name. It holds 7 reactions and 17 genes.
The model file names no subsystems; reactions are grouped by the subsystem or pathway that their identifiers have in BiGG, VMH, KEGG or MetaCyc, so a group may be only a fragment of its pathway.

1. (S)-3-Hydroxyoctanoyl-CoA+Nicotinamideadeninedinucleotide<=>3-Oxooctanoyl-CoA+H++Nicotinamideadeninedinucleotide-reduced, EC 1.1.1.211, 1.1.1.35
   (S)-3-Hydroxyoctanoyl-CoA_null + Nicotinamide adenine dinucleotide_C21H26N7O14P2 <-> 3-Oxooctanoyl-CoA_null + H+_H + Nicotinamide adenine dinucleotide - reduced_C21H27N7O14P2  (10)
   Genes: maker_Scaffold_1108-snap-gene-0.33-mRNA-1 protein AED_0.17 eAED_0.17 QI_0|0.84|0.64|0.92|0.69|0.78|14|0|556

2. (S)-3-Hydroxyhexanoyl-CoA+Nicotinamideadeninedinucleotide<=>H++Nicotinamideadeninedinucleotide-reduced+3-Oxohexanoyl-CoA, EC 1.1.1.211, 1.1.1.35
   (S)-3-Hydroxyhexanoyl-CoA_null + Nicotinamide adenine dinucleotide_C21H26N7O14P2 <-> H+_H + Nicotinamide adenine dinucleotide - reduced_C21H27N7O14P2 + 3-Oxohexanoyl-CoA_null  (10)
   Genes: maker_Scaffold_1108-snap-gene-0.33-mRNA-1 protein AED_0.17 eAED_0.17 QI_0|0.84|0.64|0.92|0.69|0.78|14|0|556

3. (S)-3-Hydroxybutanoyl-CoA<=>Crotonoyl-CoA+H2OH2O, EC 4.2.1.150, 4.2.1.17, 4.2.1.55
   (S)-3-Hydroxybutanoyl-CoA_C25H38N7O18P3S <-> Crotonoyl-CoA_C25H36N7O17P3S + H2O H2O_H2O  (3)
   Genes: maker_Scaffold_1108-snap-gene-0.33-mRNA-1 protein AED_0.17 eAED_0.17 QI_0|0.84|0.64|0.92|0.69|0.78|14|0|556

4. (S)-3-Hydroxyoctadecanoyl-CoA=>H2OH2O+Trans-Octadec-2-enoyl-CoA, EC 4.2.1.134, 4.2.1.17
   (S)-3-Hydroxyoctadecanoyl-CoA_C39H66N7O18P3S -> H2O H2O_H2O + Trans-Octadec-2-enoyl-CoA_C39H64N7O17P3S  (3)
   Genes: genemark_Scaffold_793-abinit-gene-0.10-mRNA-1 protein AED_0.12 eAED_0.12 QI_0|0.66|0.5|0.75|1|1|4|0|185

5. Nicotinamideadeninedinucleotide+(S)-3-Hydroxybutanoyl-CoA=>H++Nicotinamideadeninedinucleotide-reduced+Acetoacetyl-CoA, EC 1.1.1.35
   Nicotinamide adenine dinucleotide_C21H26N7O14P2 + (S)-3-Hydroxybutanoyl-CoA_C25H38N7O18P3S -> H+_H + Nicotinamide adenine dinucleotide - reduced_C21H27N7O14P2 + Acetoacetyl-CoA_C25H36N7O18P3S  (3)
   Genes: maker_Scaffold_1108-snap-gene-0.33-mRNA-1 protein AED_0.17 eAED_0.17 QI_0|0.84|0.64|0.92|0.69|0.78|14|0|556

6. Acetyl-CoA+Carboxybiotin-carboxyl-carrierprotein+H+<=>MalonylCoAC24H33N7O19P3S+Holo-[carboxylase], EC 6.4.1.2
   Acetyl-CoA_C23H34N7O17P3S + Carboxybiotin-carboxyl-carrier protein_null + H+_H <-> Malonyl CoA C24H33N7O19P3S_C24H34N7O19P3S + Holo-[carboxylase]_null  (9)
   Genes: maker_Scaffold_1205-snap-gene-0.16-mRNA-1 protein AED_0.20 eAED_0.20 QI_0|0.66|0.25|0.75|1|0.75|4|0|265

7. Acetyl-CoA=>CoenzymeA+Acetoacetyl-CoA, EC 2.3.1.9
   2 Acetyl-CoA_C23H34N7O17P3S -> Coenzyme A_C21H32N7O16P3S + Acetoacetyl-CoA_C25H36N7O18P3S  (3)
   Genes: genemark_Scaffold_467-abinit-gene-0.7-mRNA-1 protein AED_0.28 eAED_0.28 QI_0|0.75|0.55|0.88|1|1|9|0|353

Genes: maker_Scaffold_1108-snap-gene-0.33-mRNA-1, protein, AED_0.17, eAED_0.17, QI_0|0.84|0.64|0.92|0.69|0.78|14|0|556, genemark_Scaffold_793-abinit-gene-0.10-mRNA-1, AED_0.12, eAED_0.12, QI_0|0.66|0.5|0.75|1|1|4|0|185, maker_Scaffold_1205-snap-gene-0.16-mRNA-1, AED_0.20, eAED_0.20, QI_0|0.66|0.25|0.75|1|0.75|4|0|265, genemark_Scaffold_467-abinit-gene-0.7-mRNA-1, AED_0.28, eAED_0.28, QI_0|0.75|0.55|0.88|1|1|9|0|353